Pathway: Nitrogen cycle - Colwellia sp. PAMC 21821
KEGG pathway colw01310
Organism: Colwellia sp. PAMC 21821 (Prokaryotes > Bacteria > other Gammaproteobacteria > Colwellia)
Genes are placed on KEGG's reference pathway by orthology. The organism may not use every step.
Class: Pathway map

This map is essentially the same as map00910 Nitrogen metabolism, but an emphasis here is how chemical compounds are transformed as a biogeochemical cycle and how different microorganisms are involved in specific transformation processes represented by KEGG module M numbers. They include: nitrogen fixation of converting atmospheric nitrogen to ammonia by diazotrophs, such as Rhizobium and Klebsiella, nitrification or oxidation of ammonia to nitrite and nitrate by denitrifying bacteria, such as Nitrosospira, denitrification or reduction of nitrate ultimately to molecular nitrogen by denitrifying bacteria, such as Pseudomonas, dissimilatory nitrate reduction from nitrate to ammonia by many bacteria including Enterobacteria, and annamox or anaerobic ammonium oxidation for conversion of nitrite and ammonium ion directly to molecular nitrogen by certain Planctomycetota. In the nitrogen cycle, eukaryotes are involved only in the energy-consuming assimilatory nitrate reduction. More details of organism groups responsible for each transformation step can be viewed from Taxonomy mapping.

## Dissimilatory nitrate reduction, nitrate => ammonia (module M00530, complete in this genome)
(1) Nitrate => Nitrite. Nitrite + Acceptor + H2O <=> Nitrate + Reduced acceptor (R00798, EC 1.7.99.-). Catalysed by assimilatory nitrate reductase catalytic subunit: A3Q33_12235; nitrate reductase (cytochrome): A3Q33_14220; nitrate reductase (cytochrome), electron transfer subunit: A3Q33_14225. Alternatively: 2 Ferrocytochrome + Nitrate <=> 2 Ferricytochrome + Nitrite + H2O (R03071, EC 1.9.6.1). Catalysed by nitrate reductase (cytochrome): A3Q33_14220.
(2) Nitrite => Ammonia. Ammonia + 3 NAD+ + 2 H2O <=> Nitrite + 3 NADH + 3 H+ (R00787, EC 1.7.1.15, 1.7.1.4). Catalysed by nitrite reductase (NADH) large subunit: A3Q33_12215; nitrite reductase (NADH) small subunit: A3Q33_12210; nitrite reductase [NAD(P)H] large subunit: A3Q33_12230.

## Modules complete in this genome
  Dissimilatory nitrate reduction, nitrate => ammonia (M00530)
